Amino sugar and nucleotide sugar metabolism - Chlamydia trachomatis L2b/8200/07
KEGG pathway ctlq00520
Organism: Chlamydia trachomatis L2b/8200/07 (Prokaryotes > Bacteria > Chlamydiota > Chlamydia)
Genes are placed on KEGG's reference pathway by orthology. The organism may not use every step.
Class: Metabolism > Glycan biosynthesis and metabolism

UDP-GlcNAc biosynthesis, prokaryotes, Fru-6P => UDP-GlcNAc (module M00909, complete in this genome)
1. D-Fructose 6-phosphate => D-Glucosamine 6-phosphate. L-Glutamine + D-Fructose 6-phosphate <=> L-Glutamate + D-Glucosamine 6-phosphate (R00768, EC 2.6.1.16). Catalysed by glutamine---fructose-6-phosphate transaminase (isomerizing): L2B8200_00868.
2. D-Glucosamine 6-phosphate <=> alpha-D-Glucosamine 1-phosphate. alpha-D-Glucosamine 1-phosphate <=> D-Glucosamine 6-phosphate (R02060, EC 5.4.2.10). Catalysed by phosphoglucosamine mutase: L2B8200_00867.
3. alpha-D-Glucosamine 1-phosphate => N-Acetyl-alpha-D-glucosamine 1-phosphate. Acetyl-CoA + alpha-D-Glucosamine 1-phosphate <=> CoA + N-Acetyl-alpha-D-glucosamine 1-phosphate (R05332, EC 2.3.1.157). Catalysed by glucosamine-1-phosphate N-acetyltransferase: L2B8200_00659.
4. N-Acetyl-alpha-D-glucosamine 1-phosphate => UDP-N-acetyl-alpha-D-glucosamine. UTP + N-Acetyl-alpha-D-glucosamine 1-phosphate <=> Diphosphate + UDP-N-acetyl-alpha-D-glucosamine (R00416, EC 2.7.7.23). Catalysed by UDP-N-acetylglucosamine/UDP-N-acetylgalactosamine diphosphorylase: L2B8200_00755.

UDP-MurNAc biosynthesis, Fru-6P => UDP-MurNAc (module M00995, partly present)
1. D-Fructose 6-phosphate => D-Glucosamine 6-phosphate. Reaction R00768 (L2B8200_00868), as in step 1 of module M00909.
2. D-Glucosamine 6-phosphate <=> alpha-D-Glucosamine 1-phosphate. Reaction R02060 (L2B8200_00867), as in step 2 of module M00909.
3. alpha-D-Glucosamine 1-phosphate => N-Acetyl-alpha-D-glucosamine 1-phosphate. Reaction R05332 (L2B8200_00659), as in step 3 of module M00909.
4. N-Acetyl-alpha-D-glucosamine 1-phosphate => UDP-N-acetyl-alpha-D-glucosamine. Reaction R00416 (L2B8200_00755), as in step 4 of module M00909.
5. UDP-N-acetyl-alpha-D-glucosamine => UDP-N-acetyl-3-(1-carboxyvinyl)-D-glucosamine. Phosphoenolpyruvate + UDP-N-acetyl-alpha-D-glucosamine <=> UDP-N-acetyl-3-(1-carboxyvinyl)-D-glucosamine + Orthophosphate (R00660, EC 2.5.1.7). Catalysed by UDP-N-acetylglucosamine 1-carboxyvinyltransferase: L2B8200_00474.
6. UDP-N-acetyl-3-(1-carboxyvinyl)-D-glucosamine => UDP-N-acetylmuramate. UDP-N-acetylmuramate + NAD+ <=> UDP-N-acetyl-3-(1-carboxyvinyl)-D-glucosamine + NADH + H+ (R03191, EC 1.3.1.98). Catalysed by UDP-N-acetylmuramate dehydrogenase: L2B8200_00884. Alternatively: UDP-N-acetylmuramate + NADP+ <=> UDP-N-acetyl-3-(1-carboxyvinyl)-D-glucosamine + NADPH + H+ (R03192, EC 1.3.1.98). Catalysed by UDP-N-acetylmuramate dehydrogenase: L2B8200_00884.

Further reactions
* N-Acetyl-alpha-D-galactosamine 1-phosphate <=> UDP-N-acetyl-D-galactosamine. UTP + N-Acetyl-alpha-D-galactosamine 1-phosphate <=> Diphosphate + UDP-N-acetyl-D-galactosamine (R10183, EC 2.7.7.83). Catalysed by UDP-N-acetylglucosamine/UDP-N-acetylgalactosamine diphosphorylase: L2B8200_00755.
* D-Mannose 6-phosphate <=> D-Mannose 1-phosphate (R01818, EC 5.4.2.8). Catalysed by phosphomannomutase: L2B8200_00300.
* alpha-D-Glucose 6-phosphate <=> beta-D-Fructose 6-phosphate (R02740, EC 5.3.1.9). Catalysed by glucose-6-phosphate isomerase: L2B8200_00391.
* alpha-D-Glucose 6-phosphate <=> D-Fructose 6-phosphate (R13199, EC 5.3.1.9). Catalysed by glucose-6-phosphate isomerase: L2B8200_00391.
* D-Glucose 1-phosphate <=> ADP-glucose. ATP + D-Glucose 1-phosphate <=> Diphosphate + ADP-glucose (R00948, EC 2.7.7.27). Catalysed by glucose-1-phosphate adenylyltransferase: L2B8200_00513.

Modules complete in this genome
* UDP-GlcNAc biosynthesis, prokaryotes, Fru-6P => UDP-GlcNAc (M00909)
